AGORA2 Escherichia coli 1357: Unassigned
Organism: Escherichia coli 1357
5 reactions and 3 genes.

1. Propanoate:CoA ligase (AMP-forming) irreversible
   ATP + H+ + Propionate → Propinol adenylate + Diphosphate  (cytosol)
   Genes: ECOK1357_RS03705

2. Propinol Adenylate:Coa Ligase (AMP-Forming) Ec:6.2.1.17 Ec:6.2.1.1
   Propinol adenylate + CoA ⇌ AMP + H+ + Propanoyl-CoA  (cytosol)
   Genes: ECOK1357_RS03705
   MetaNetX MNXR5630

3. ATP:(R)-Glycerate 3-Phosphotransferase Ec:2.7.1.31
   ATP + D-glycerate → 3-Phospho-D-glycerate + ADP + H+  (cytosol)
   Genes: ECOK1357_RS15755
   MetaNetX MNXR2756

4. Isocitrate:NADP+ Oxidoreductase (Decarboxylating) Ec:1.1.1.42
   Isocitrate + NADP+ ⇌ oxalatosuccinate(3-) + H+ + NADPH  (cytosol)
   Genes: ECOK1357_RS19065
   KEGG R01899; MetaNetX MNXR105340

5. Oxalosuccinate:NADP+ Oxidoreductase (Decarboxylating) Ec:1.1.1.42
   oxalatosuccinate(3-) + H+ → 2-Oxoglutarate + CO2  (cytosol)
   Genes: ECOK1357_RS19065
   KEGG R00268; MetaNetX MNXR105305